Organism: Saccharomyces cerevisiae
Category: Metabolic

## Summary
The biosynthesis of cardiolipin (CL) begins in the endoplasmic reticulum. Glycerone phosphate interacts with an NADPH resulting in the release of NADP and glycerol 3-phosphate. Glycerol 3-phosphate reacts with glycerol-3-phosphate O-acyltransferase resulting in the release of 1-acyl-sn-glycerol 3-phosphate (lysophosphatidic acid or LysoPA). The resulting compound reacts with an acyl-CoA via lysophosphatidate acyltransferase, resulting in the release of a phosphatidic acid (PA or 1,2-diacyl-sn-glycerol 3-phosphate). Phosphatidic acid is transported to the mitochondrial outer membrane. Once in, it gets transported into the mitochondrial inner membrane. The phosphatidic acid reacts with cytidine triphosphate through a phosphatidate cytidyltransferase resulting in the release of a CDP-diacylglycerol (CDP-DG). The resulting compound reacts with a glycerol 3-phosphate through a CDP-diacylglycerol-glycerol-3-phosphate 3-phosphatidyltransferase resulting in the release of cytidine monophosphate and phosphatidylglycerophosphate (PGP). PGP reacts with phosphatidylglycerophosphatase GEP4 resulting in the release of phosphatidylglycerol (PG). PG reacts with a CDP-DG through a cardiolipin synthase resulting in the release of CL and cytidine monophosphate. Cardiolipin remodelling begins with the removal of an acyl chain to form 1-monolysocardiolipin (1-MLCL) via the lipase Cld1p. This is followed by the enzyme Taz1p transferring an acyl chain from a phospholipid (e.g. phosphatidylcholine) to reform cardiolipin.

## Proteins
Glycerol-3-phosphate O-acyltransferase 2 (GPT2, P36148); Glycerol-3-phosphate O-acyltransferase 1 (SCT1, P32784); acyl-CoA:lyso-phospholipid acyltransferase (ALE1, Q08548); Probable 1-acyl-sn-glycerol-3-phosphate acyltransferase (SLC1, P33333); Lipase 4 (TGL4, P36165); Lysophosphatidic acid:oleoyl-CoA acyltransferase 1 (LOA1, Q06508); Lipase 5 (TGL5, Q12043); CDP-diacylglycerol--glycerol-3-phosphate 3-phosphatidyltransferase (PGS1, P25578); Phosphatidate cytidylyltransferase, mitochondrial (TAM41, P53230); Phosphatidylglycerophosphatase GEP4, mitochondrial (GEP4, P38812); Protein UPS1, mitochondrial (UPS1, Q05776); Mitochondrial distribution and morphology protein 34 (MDM34, P53083); Phosphatidate cytidylyltransferase (CDS1, P38221); Mitochondrial distribution and morphology protein 35 (MDM35, O60200); Maintenance of mitochondrial morphology protein 1 (MMM1, P41800); Mitochondrial distribution and morphology protein 10 (MDM10, P18409); Mitochondrial distribution and morphology protein 12 (MDM12, Q92328); Cardiolipin synthase (CMP-forming) (CRD1, Q07560); lipase Cldp1 (CENPK1137D_3078, N1P9W4); transacylase Taz1p (CENPK1137D_1833, N1NWI7)

## Metabolites
(2E)-Hexadecenoyl-CoA; 1-MLCL(0:0/16:0/16:0/16:0); 1-palmitoylglycerol 3-phosphate; 2-MLCL(16:0/16:0/16:0/0:0); CDP-DG(15:1(11Z)/16:1(11Z)); CDP-DG(16:1(11Z)/25:1(9Z)); CL(15:1(11Z)/16:1(11Z)/16:1(11Z)/25:1(9Z)); Coenzyme A; Cytidine monophosphate; Cytidine triphosphate; Glycerol 3-phosphate; Glycerone phosphate; Hydrogen Ion; NADP; NADPH; PA(15:1(11Z)/16:1(11Z)); PG(15:1(11Z)/16:1(11Z)); PGP(15:1(11Z)/16:1(11Z)); Palmityl-CoA; Phosphate; Pyrophosphate; Water

## Reactions and transport
1. Hydrogen Ion + Glycerone phosphate + NADPH => NADP + Glycerol 3-phosphate
2. (2E)-Hexadecenoyl-CoA + Glycerol 3-phosphate => Coenzyme A + 1-palmitoylglycerol 3-phosphate; enzyme: Glycerol-3-phosphate O-acyltransferase (GPT2, SCT1)
3. Palmityl-CoA + 1-palmitoylglycerol 3-phosphate => Coenzyme A + PA(15:1(11Z)/16:1(11Z)); enzyme: oleoyl-CoA: lysophosphatidate acyltransferase (LOA1, ALE1, TGL4, SLC1, TGL5)
4. Transport: PA(15:1(11Z)/16:1(11Z)) [Mitochondrial Outer Membrane] => PA(15:1(11Z)/16:1(11Z)) [Inner Membrane]; transporter: Ups1/Mdm35p heterodimer (UPS1, MDM35)
5. Transport: PA(15:1(11Z)/16:1(11Z)) [Endoplasmic Reticulum] => PA(15:1(11Z)/16:1(11Z)) [Mitochondrial Outer Membrane]; transporter: ERMES COMPLEX (MMM1, MDM12, MDM10, MDM34)
6. Cytidine triphosphate + Hydrogen Ion + PA(15:1(11Z)/16:1(11Z)) => CDP-DG(15:1(11Z)/16:1(11Z)) + Pyrophosphate; enzyme: Phosphatidate cytidylyltransferase (CDS1, TAM41); EC 2.7.7.41
7. CDP-DG(15:1(11Z)/16:1(11Z)) + Glycerol 3-phosphate => Cytidine monophosphate + Hydrogen Ion + PGP(15:1(11Z)/16:1(11Z)); enzyme: CDP-diacylglycerol--glycerol-3-phosphate 3-phosphatidyltransferase (PGS1); EC 2.7.8.5
8. Water + PGP(15:1(11Z)/16:1(11Z)) => PG(15:1(11Z)/16:1(11Z)) + Phosphate; enzyme: Phosphatidylglycerophosphatase GEP4, mitochondrial (GEP4); EC 3.1.3.27
9. PG(15:1(11Z)/16:1(11Z)) + CDP-DG(16:1(11Z)/25:1(9Z)) => Cytidine monophosphate + Hydrogen Ion + CL(15:1(11Z)/16:1(11Z)/16:1(11Z)/25:1(9Z)); enzyme: Cardiolipin synthase (CMP-forming) (CRD1); EC 2.7.8.41
10. CL(15:1(11Z)/16:1(11Z)/16:1(11Z)/25:1(9Z)) => CL(15:1(11Z)/16:1(11Z)/16:1(11Z)/25:1(9Z)) (the change is not specified)
11. CL(15:1(11Z)/16:1(11Z)/16:1(11Z)/25:1(9Z)) => 1-MLCL(0:0/16:0/16:0/16:0); enzyme: lipase Cldp1 (CENPK1137D_3078)
12. 1-MLCL(0:0/16:0/16:0/16:0) => 2-MLCL(16:0/16:0/16:0/0:0)
13. 2-MLCL(16:0/16:0/16:0/0:0) => 2-MLCL(16:0/16:0/16:0/0:0) (the change is not specified)
14. 2-MLCL(16:0/16:0/16:0/0:0) => CL(15:1(11Z)/16:1(11Z)/16:1(11Z)/25:1(9Z)); enzyme: transacylase Taz1p (CENPK1137D_1833)

Pathway: Cardiolipin Biosynthesis CL(15:1(11Z)/16:1(11Z)/16:1(11Z)/25:1(9Z)) (SMP0011192, PW012050)